Inorganic Ion Transport and Metabolism in an organism or community that the file does not name
Subsystem of P1_F2 (Mvgnu/glyclact), a genome-scale metabolic model of an organism or community that the file does not name. It holds 98 reactions and 100 genes.
The model file names no subsystems; reactions are grouped by the subsystem or pathway that their identifiers have in BiGG, VMH, KEGG or MetaCyc, so a group may be only a fragment of its pathway.

- Silver [cytosol] + H+ [extracellular space] → Silver [extracellular space] + H+ [cytosol]. Silver transport out via proton antiport, encoded by (HKFHAEKI_03070 and HKFHAEKI_03071 and HKFHAEKI_03073) or (HKFHAEKI_03070 and HKFHAEKI_03071 and HKFHAEKI_03072 and HKFHAEKI_03073). MetaNetX MNXR95620.
- Arsenate + 2 Reduced glutathione + 2 H+ → Arsenite + Oxidized glutathione + H2O in the cytosol. Arsenate reductase (EC 1.20.4.1), encoded by HKFHAEKI_01198 or HKFHAEKI_03864. MetaNetX MNXR96113.
- Calcium [cytosol] + H+ [periplasm] → Calcium [periplasm] + H+ [cytosol]. Calcium (Ca+2) transport out via proton antiport (periplasm), encoded by HKFHAEKI_00748. MetaNetX MNXR96437.
- Calcium [cytosol] + Sodium [periplasm] ⇌ Calcium [periplasm] + Sodium [cytosol]. Calcium / sodium antiporter (1:1), encoded by HKFHAEKI_03990. Rhea 29255, 29256; MetaNetX MNXR96460.
- 4 Cu+ + 4 H+ + O2 → 4 Copper + 2 H2O in the periplasm. Cuprous Oxidase (Cu+1) (EC 1.16.3), encoded by HKFHAEKI_01414. Rhea 30083, 30084; MetaNetX MNXR96948.
- Copper [periplasm] → Copper [cytosol]. Copper transport in via permease (no H+), encoded by HKFHAEKI_02002. Rhea 28703, 28704; MetaNetX MNXR96951.
- ATP [cytosol] + Copper [cytosol] + H2O [cytosol] → ADP [cytosol] + Copper [periplasm] + H+ [cytosol] + Phosphate [cytosol]. Copper (Cu+2) ABC transporter (periplasm) (EC 3.6.3.4), encoded by HKFHAEKI_03248. Rhea 10376, 10377; MetaNetX MNXR96950.
- Hydrogen cyanide + Thiosulfate → H+ + Sulfite + Thiocyanate in the periplasm. Cyanide sulfurtransferase (periplasmic) (EC 2.8.1.1), encoded by HKFHAEKI_02162. Rhea 16881, 16882; KEGG R01931; MetaNetX MNXR138187.
- 2-3-dihydroxybenzoylserine trimer-Fe-III [extracellular space] + H+ [periplasm] → 2-3-dihydroxybenzoylserine trimer-Fe-III [periplasm] + H+ [cytosol]. 23dhbsz3  Fe III import, encoded by (HKFHAEKI_01966 and HKFHAEKI_01967 and HKFHAEKI_03383) or (HKFHAEKI_00161 and HKFHAEKI_01966 and HKFHAEKI_01967 and HKFHAEKI_03383) or (HKFHAEKI_01966 and HKFHAEKI_01967 and HKFHAEKI_03383 and HKFHAEKI_03626). MetaNetX MNXR97373.
- ATP [cytosol] + 2-3-dihydroxybenzoylserine trimer-Fe-III [periplasm] + H2O [cytosol] → ADP [cytosol] + 2-3-dihydroxybenzoylserine trimer-Fe-III [cytosol] + H+ [cytosol] + Phosphate [cytosol]. 23dhbsz3 Fe III transport via ABC system periplasm, encoded by HKFHAEKI_03630 and HKFHAEKI_03631 and HKFHAEKI_03632 and HKFHAEKI_03634. MetaNetX MNXR97371.
- 2 2-3-dihydroxybenzoylserine trimer-Fe-III + NADPH → 2 2-3-dihydroxybenzoylserine trimer + 2 Fe2+ + 3 H+ + NADP+ in the cytosol. Fe(III)-(2,3-dihydroxybenzoylserine)3 reductase via NADPH, encoded by HKFHAEKI_02056.
- 2-3-dihydroxybenzoylserine trimer + H2O → 2-3-dihydroxybenzoylserine dimer + 2,3-dihydroxybenzoylserine + H+ in the cytosol. 23DHBS polymer hydrolase, encoded by HKFHAEKI_03627. MetaNetX MNXR97376.
- 2-3-dihydroxybenzoylserine dimer + H2O → 2 2,3-dihydroxybenzoylserine + H+ in the cytosol. 23DHBS polymer hydrolase, encoded by HKFHAEKI_03627. MetaNetX MNXR97375.
- Fe2+ [cytosol] + H+ [periplasm] → Fe2+ [periplasm] + H+ [cytosol]. Iron (Fe+2) transport out via proton antiport (periplasm), encoded by HKFHAEKI_04348. Rhea 29439, 29440; MetaNetX MNXR99506.
- ATP [cytosol] + Fe2+ [periplasm] + H2O [cytosol] → ADP [cytosol] + Fe2+ [cytosol] + H+ [cytosol] + Phosphate [cytosol]. Iron (II) transport via ABC system (periplasm), encoded by HKFHAEKI_03299 or HKFHAEKI_03772 or HKFHAEKI_03823. MetaNetX MNXR99504.
- Fe2+ [periplasm] + H+ [periplasm] → Fe2+ [cytosol] + H+ [cytosol]. Iron (II) transport in via proton symport (periplasm), encoded by HKFHAEKI_00004. Rhea 29579, 29580; MetaNetX MNXR99501.
- Fe2+ [periplasm] → Fe2+ [cytosol]. Iron (+2) transport in via permease (no H+), encoded by HKFHAEKI_02002. Rhea 28486, 28487; MetaNetX MNXR99505.
- 4 Fe2+ + 4 H+ + O2 → 4 Iron (Fe3+) + 2 H2O in the periplasm. Ferroxidase (EC 1.16.3.1), encoded by HKFHAEKI_01414 or HKFHAEKI_04781. Rhea 11148, 11149; KEGG R00078; MetaNetX MNXR99561.
- ATP [cytosol] + Iron (Fe3+) [periplasm] + H2O [cytosol] → ADP [cytosol] + Iron (Fe3+) [cytosol] + H+ [cytosol] + Phosphate [cytosol]. Iron (III) transport via ABC system (periplasm to cytoplasm) (EC 3.6.3.30), encoded by HKFHAEKI_01845 or HKFHAEKI_01846. Rhea 12332, 12333; MetaNetX MNXR99525.
- FADH2 + 2 2-3-dihydroxybenzoylserine trimer-Fe-III → 2 2-3-dihydroxybenzoylserine trimer + FAD + 2 Fe2+ + 4 H+ in the cytosol. Fe3dhbzs3 Fe III reduction and offloading, encoded by HKFHAEKI_03627. MetaNetX MNXR99539.
- 2 2-3-dihydroxybenzoylserine trimer-Fe-III + Reduced FMN → 2 2-3-dihydroxybenzoylserine trimer + 2 Fe2+ + FMN C17H19N4O9P + 4 H+ in the cytosol. Fe3dhbzs3 Fe III reduction and offloading, encoded by HKFHAEKI_03627. MetaNetX MNXR99540.
- 2 2-3-dihydroxybenzoylserine trimer-Fe-III + Reduced riboflavin → 2 2-3-dihydroxybenzoylserine trimer + 2 Fe2+ + 4 H+ + Riboflavin C17H20N4O6 in the cytosol. Fe3dhbzs3 Fe III reduction and offloading, encoded by HKFHAEKI_03627. MetaNetX MNXR99541.
- Reduced FMN + Isethionic acid + O2 → FMN C17H19N4O9P + Glycolaldehyde + H2O + H+ + Sulfite in the cytosol. FMNH2-dependent monooxygenase (EC 1.14.14.5), encoded by HKFHAEKI_01088 or HKFHAEKI_02986. Rhea 29715, 29716; MetaNetX MNXR99485.
- Reduced FMN + Methanesulfonate + O2 → Formaldehyde + FMN C17H19N4O9P + H2O + H+ + Sulfite in the cytosol. FMNH2-dependent monooxygenase (methanesulfonate) (EC 1.14.14.34, 1.14.14.5), encoded by HKFHAEKI_01088. Rhea 29307, 29308; KEGG R10206; MetaNetX MNXR99487.
- Ethanesulfonate + Reduced FMN + O2 → Acetaldehyde + FMN C17H19N4O9P + H2O + H+ + Sulfite in the cytosol. FMNH2-dependent monooxygenase (ethanesulfonate), encoded by HKFHAEKI_01088. Rhea 29727, 29728; MetaNetX MNXR99489.
- Butanesulfonate + Reduced FMN + O2 → Butanal + FMN C17H19N4O9P + H2O + H+ + Sulfite in the cytosol. FMNH2-dependent monooxygenase (butanesulfonate) (EC 1.14.14.5), encoded by HKFHAEKI_01088. MetaNetX MNXR99491.
- Reduced FMN + O2 + Sulfoacetate → FMN C17H19N4O9P + Glyoxylate + H2O + H+ + Sulfite in the cytosol. FMNH2-dependent monooxygenase (sulfoacetate), encoded by HKFHAEKI_01088. Rhea 29311, 29312; MetaNetX MNXR99495.
- 2 Fe(III)dicitrate + NADPH → 4 Citrate + 2 Fe2+ + H+ + NADP+ in the cytosol. Ferric-dicitrate reductase via nadph, encoded by HKFHAEKI_02056.
- ATP [cytosol] + Fe(III)dicitrate [periplasm] + H2O [cytosol] → ADP [cytosol] + 2 Citrate [cytosol] + Iron (Fe3+) [cytosol] + H+ [cytosol] + Phosphate [cytosol]. Iron transport from ferric-dicitrate via ABC system (periplasm), encoded by HKFHAEKI_01989 or HKFHAEKI_02733 or HKFHAEKI_03018. MetaNetX MNXR99508.
- ATP [cytosol] + Ferric 2,3-dihydroxybenzoylserine [periplasm] + H2O [cytosol] → ADP [cytosol] + Ferric 2,3-dihydroxybenzoylserine [cytosol] + H+ [cytosol] + Phosphate [cytosol]. Ferric 2,3-dihydroxybenzoylserine transport via ABC system (periplasm), encoded by HKFHAEKI_03630 and HKFHAEKI_03631 and HKFHAEKI_03632 and HKFHAEKI_03634. MetaNetX MNXR99511.
- Ferric 2,3-dihydroxybenzoylserine → 2,3-dihydroxybenzoylserine + Iron (Fe3+) in the cytosol. Release of Fe(III) from ferric 2,3-dihydroxybenzoylserine, no gene assigned. MetaNetX MNXR99510.
- ATP [cytosol] + Fe-enterobactin [periplasm] + H2O [cytosol] → ADP [cytosol] + Fe-enterobactin [cytosol] + H+ [cytosol] + Phosphate [cytosol]. Fe-enterobactin transport via ABC system (periplasm) (EC 3.6.3.34), encoded by HKFHAEKI_03630 and HKFHAEKI_03631 and HKFHAEKI_03632 and HKFHAEKI_03634. MetaNetX MNXR99546.
- Fe-enterobactin + 3 H2O → 3 2,3-dihydroxybenzoylserine + Iron (Fe3+) + 2 H+ in the cytosol. Enterochelin Esterase (Fe containing), encoded by HKFHAEKI_03627. Rhea 30111, 30112; MetaNetX MNXR97935.
- Fe-enterobactin + H2O + H+ → 2-3-dihydroxybenzoylserine trimer-Fe-III in the cytosol. Enterochelin Esterase (Fe containing), encoded by HKFHAEKI_03627.
- FADH2 + 2 Fe-enterobactin → 2 Enterochelin + FAD + 2 Fe2+ + 2 H+ in the cytosol. Fe-enterobactin reduction (Fe(III)-unloading), encoded by HKFHAEKI_03627. MetaNetX MNXR99543.
- Enterochelin + 3 H2O → 3 2,3-dihydroxybenzoylserine + 2 H+ in the cytosol. Enterochelin Esterase (EC 3.1.1), encoded by HKFHAEKI_03627. Rhea 28018, 28019; MetaNetX MNXR97934.
- Enterochelin + H2O → 2-3-dihydroxybenzoylserine trimer in the cytosol. Enterobactin hydrolase, encoded by HKFHAEKI_03627. MetaNetX MNXR97938.
- 2 Fe-enterobactin + Reduced FMN → 2 Enterochelin + 2 Fe2+ + FMN C17H19N4O9P + 2 H+ in the cytosol. Fe-enterobactin reduction (Fe(III)-unloading), encoded by HKFHAEKI_03627. MetaNetX MNXR99544.
- 2 Fe-enterobactin + Reduced riboflavin → 2 Enterochelin + 2 Fe2+ + 2 H+ + Riboflavin C17H20N4O6 in the cytosol. Fe-enterobactin reduction (Fe(III)-unloading), encoded by HKFHAEKI_03627. MetaNetX MNXR99545.
- 2 Fe-enterobactin + NADPH → 2 Enterochelin + 2 Fe2+ + H+ + NADP+ in the cytosol. Fe-enterobactin reduction via nadph, encoded by HKFHAEKI_02056.
- Enterochelin [periplasm] + H+ [periplasm] → Enterochelin [extracellular space] + H+ [cytosol]. Enterochelin transport (secretion periplasm), encoded by HKFHAEKI_01998. MetaNetX MNXR99548.
- ATP [cytosol] + Generic ferrioxamine-Fe-III [periplasm] + H2O [cytosol] → ADP [cytosol] + Generic ferrioxamine-Fe-III [cytosol] + H+ [cytosol] + Phosphate [cytosol]. Ferroxamine transport via ABC system (periplasm), encoded by HKFHAEKI_02733 or HKFHAEKI_03018 or (HKFHAEKI_01392 and HKFHAEKI_01393 and HKFHAEKI_01394). MetaNetX MNXR143100.
- FADH2 + 2 Generic ferrioxamine-Fe-III → FAD + 2 Fe2+ + 2 Ferroxamine minus Fe(3) + 2 H+ in the cytosol. Ferroxamine reductase, encoded by HKFHAEKI_01577 or HKFHAEKI_04582. MetaNetX MNXR143097.
- Ferroxamine minus Fe(3) [cytosol] + H+ [periplasm] → Ferroxamine minus Fe(3) [periplasm] + H+ [cytosol]. Ferroxamine (minus Fe3) secretion (to periplasm), no gene assigned. MetaNetX MNXR99555.
- Ferroxamine minus Fe(3) [periplasm] + H+ [periplasm] → Ferroxamine minus Fe(3) [extracellular space] + H+ [cytosol]. Ferroxamine (minus Fe3) secretion (to extracellular), no gene assigned. MetaNetX MNXR99554.
- 2 Generic ferrioxamine-Fe-III + Reduced FMN → 2 Fe2+ + 2 Ferroxamine minus Fe(3) + FMN C17H19N4O9P + 2 H+ in the cytosol. Ferroxamine reductase, encoded by HKFHAEKI_01577 or HKFHAEKI_04582. MetaNetX MNXR143098.
- 2 Generic ferrioxamine-Fe-III + Reduced riboflavin → 2 Fe2+ + 2 Ferroxamine minus Fe(3) + 2 H+ + Riboflavin C17H20N4O6 in the cytosol. Ferroxamine reductase, encoded by HKFHAEKI_01577 or HKFHAEKI_04582. MetaNetX MNXR143099.
- ATP [cytosol] + H2O [cytosol] + Mercury charged 2 [cytosol] → ADP [cytosol] + H+ [cytosol] + Mercury charged 2 [periplasm] + Phosphate [cytosol]. Mercury (Hg+2) ABC transporter (periplasm), encoded by HKFHAEKI_03248. MetaNetX MNXR100623.
- H+ [periplasm] + Mercury charged 2 [cytosol] → H+ [cytosol] + Mercury charged 2 [periplasm]. Mercury (Hg+2) transport out via proton antiport (periplasm), encoded by HKFHAEKI_04348. MetaNetX MNXR100624.
- Magnesium [periplasm] → Magnesium [cytosol]. Magnesium (+2) transport in via diffusion, encoded by HKFHAEKI_00121 or HKFHAEKI_04607. Rhea 29827, 29828; MetaNetX MNXR101507.
- ATP [cytosol] + H2O [cytosol] + Magnesium [periplasm] → ADP [cytosol] + H+ [cytosol] + Magnesium [cytosol] + Phosphate [cytosol]. Magnesium (Mg+2) ABC transporter (ubtake, periplasm) (EC 3.6.3.2), encoded by HKFHAEKI_00997 or HKFHAEKI_01695. Rhea 10260, 10261; MetaNetX MNXR101505.
- ATP [cytosol] + H2O [cytosol] + Molybdate [periplasm] → ADP [cytosol] + H+ [cytosol] + Molybdate [cytosol] + Phosphate [cytosol]. Molybdate transport via ABC system (periplasm) (EC 3.6.3.29), encoded by HKFHAEKI_01846 or HKFHAEKI_02163 or (HKFHAEKI_01330 and HKFHAEKI_01331) or (HKFHAEKI_01329 and HKFHAEKI_01330 and HKFHAEKI_01331) or (HKFHAEKI_03892 and HKFHAEKI_03893 and HKFHAEKI_03894 and HKFHAEKI_03895) or (HKFHAEKI_03893 and HKFHAEKI_03894 and HKFHAEKI_03895 and HKFHAEKI_04350). Rhea 22020, 22021; MetaNetX MNXR101689.
- Nitrous oxide [periplasm] ⇌ Nitrous oxide [cytosol]. Nitrious oxide transport (diffusion), spontaneous (no gene). MetaNetX MNXR101797.
- 3 H+ [periplasm] + 2 Sodium [cytosol] → 3 H+ [cytosol] + 2 Sodium [periplasm]. Sodium proton antiporter (H:NA is 1.5) (periplasm), encoded by HKFHAEKI_00678. Rhea 29247, 29248; MetaNetX MNXR101914.
- 2 H+ [periplasm] + Sodium [cytosol] → 2 H+ [cytosol] + Sodium [periplasm]. Sodium proton antiporter (H:NA is 2) (periplasm), encoded by HKFHAEKI_01516. Rhea 29251, 29252; MetaNetX MNXR101915.
- H+ [periplasm] + Sodium [cytosol] → H+ [cytosol] + Sodium [periplasm]. Sodium transport out via proton antiport (cytoplasm to periplasm), encoded by HKFHAEKI_00139 or HKFHAEKI_00748 or HKFHAEKI_01203. Rhea 29419, 29420; MetaNetX MNXR101803.
- Ammonium [periplasm] ⇌ Ammonium [cytosol]. Ammonia reversible transport (periplasm), encoded by HKFHAEKI_02567 (can also be spontaneous). Rhea 28747, 28748; MetaNetX MNXR101950.
- Nitric oxide [periplasm] ⇌ Nitric oxide [cytosol]. NO transport (diffusion), spontaneous (no gene). MetaNetX MNXR101998.
- O2 [periplasm] ⇌ O2 [cytosol]. O2 transport via diffusion (periplasm), spontaneous (no gene). MetaNetX MNXR102090.
- H+ [periplasm] + Phosphate [periplasm] → H+ [cytosol] + Phosphate [cytosol]. Phosphate reversible transport via symport (periplasm), encoded by HKFHAEKI_03201. Rhea 29939, 29940; MetaNetX MNXR102872.
- Phosphate [cytosol] → Phosphate [periplasm]. Phosphate export via facillated diffusion (periplasm), encoded by HKFHAEKI_04173.
- ATP [cytosol] + H2O [cytosol] + Phosphate [periplasm] → ADP [cytosol] + H+ [cytosol] + 2 Phosphate [cytosol]. Phosphate transport via ABC system (uptake, periplasm) (EC 3.6.3.27), encoded by HKFHAEKI_02914 and HKFHAEKI_02915 and HKFHAEKI_02916 and HKFHAEKI_02917. Rhea 24440, 24441; MetaNetX MNXR102870.
- ATP [cytosol] + H2O [cytosol] + Salmochelin-S4-Fe-III [periplasm] → ADP [cytosol] + H+ [cytosol] + Phosphate [cytosol] + Salmochelin-S4-Fe-III [cytosol]. Salmochelin S4 Fe III transport via ABC system periplasm, encoded by HKFHAEKI_03630 and HKFHAEKI_03631 and HKFHAEKI_03632 and HKFHAEKI_03634. MetaNetX MNXR104256.
- FADH2 + 2 Salmochelin-S4-Fe-III → FAD + 2 Fe2+ + 4 H+ + 2 Salmochelin-S4 in the cytosol. Salmochelin S4 Fe III reduction Fe III unloading, no gene assigned. MetaNetX MNXR104253.
- H+ [periplasm] + Salmochelin-S4 [periplasm] → H+ [cytosol] + Salmochelin-S4 [extracellular space]. Salmochelin S4 transport secretion periplasm, no gene assigned. MetaNetX MNXR104261.
- Selenite [extracellular space] ⇌ Selenite [cytosol]. Selenite transport via diffusion, cytosol, no gene assigned. Rhea 34891, 34892; MetaNetX MNXR104325.
- ATP [cytosol] + H2O [cytosol] + Selenate [periplasm] → ADP [cytosol] + H+ [cytosol] + Phosphate [cytosol] + Selenate [cytosol]. Selenatenate transport via ABC system (periplasm), encoded by HKFHAEKI_02384 or HKFHAEKI_02385 or (HKFHAEKI_03892 and HKFHAEKI_03893 and HKFHAEKI_03894 and HKFHAEKI_03895) or (HKFHAEKI_03893 and HKFHAEKI_03894 and HKFHAEKI_03895 and HKFHAEKI_04350).
- Menaquinol 8 + Selenate → H2O + Menaquinone 8 + Selenite in the cytosol. Selenate reductase, encoded by (HKFHAEKI_02392 and HKFHAEKI_02393) or (HKFHAEKI_02392 and HKFHAEKI_02394) or (HKFHAEKI_02392 and HKFHAEKI_02393 and HKFHAEKI_02394). Rhea 34939, 34940; MetaNetX MNXR104323.
- 2 H+ [periplasm] + Selenate [periplasm] → 2 H+ [cytosol] + Selenate [cytosol]. Selenate transport via proton symport (periplasm), encoded by HKFHAEKI_03892 and HKFHAEKI_03893 and HKFHAEKI_03894 and HKFHAEKI_03895. MetaNetX MNXR104328.
- ATP [cytosol] + H2O [cytosol] + Selenite [periplasm] → ADP [cytosol] + H+ [cytosol] + Phosphate [cytosol] + Selenite [cytosol]. Selenite ABC transporter (periplasm), encoded by (HKFHAEKI_03892 and HKFHAEKI_03893 and HKFHAEKI_03894 and HKFHAEKI_03895) or (HKFHAEKI_03893 and HKFHAEKI_03894 and HKFHAEKI_03895 and HKFHAEKI_04350).
- H+ [periplasm] + Selenite [periplasm] → H+ [cytosol] + Selenite [cytosol]. Selenite transport via proton symport (periplasm), encoded by HKFHAEKI_03892 and HKFHAEKI_03893 and HKFHAEKI_03894 and HKFHAEKI_03895. MetaNetX MNXR104445.
- H+ [periplasm] + Sulfate [periplasm] → H+ [cytosol] + Sulfate [cytosol]. Sulfate transport in via proton symport (periplasm to cytoplasm), encoded by HKFHAEKI_00738 or HKFHAEKI_03902. Rhea 28574, 28575; MetaNetX MNXR104466.
- ATP [cytosol] + H2O [cytosol] + Sulfate [periplasm] → ADP [cytosol] + H+ [cytosol] + Phosphate [cytosol] + Sulfate [cytosol]. Sulfate transport via ABC system (periplasm) (EC 3.6.3.25), encoded by HKFHAEKI_01846 or HKFHAEKI_02163 or HKFHAEKI_02385 or (HKFHAEKI_01330 and HKFHAEKI_01331) or (HKFHAEKI_01329 and HKFHAEKI_01330 and HKFHAEKI_01331) or (HKFHAEKI_03892 and HKFHAEKI_03893 and HKFHAEKI_03894 and HKFHAEKI_03895) or (HKFHAEKI_03893 and HKFHAEKI_03894 and HKFHAEKI_03895 and HKFHAEKI_04350). Rhea 10192, 10193; MetaNetX MNXR104655.
- ATP [cytosol] + H2O [cytosol] + Thiosulfate [periplasm] → ADP [cytosol] + H+ [cytosol] + Phosphate [cytosol] + Thiosulfate [cytosol]. Thiosulfate transport via ABC system (periplasm) (EC 3.6.3.25), encoded by HKFHAEKI_01846 or HKFHAEKI_02163 or HKFHAEKI_02385 or (HKFHAEKI_03892 and HKFHAEKI_03893 and HKFHAEKI_03894 and HKFHAEKI_03895) or (HKFHAEKI_03893 and HKFHAEKI_03894 and HKFHAEKI_03895 and HKFHAEKI_04350). Rhea 29871, 29872; MetaNetX MNXR104964.
- ATP [cytosol] + Cadmium [cytosol] + H2O [cytosol] → ADP [cytosol] + Cadmium [periplasm] + H+ [cytosol] + Phosphate [cytosol]. Cadmium (Cd+2) ABC transporter (periplasm) (EC 3.6.3.3, 3.6.3.46), encoded by HKFHAEKI_03248. Rhea 12132, 12133; MetaNetX MNXR96495.
- Cadmium [periplasm] → Cadmium [cytosol]. Cadmium (+2) transport in via permease (no H+), encoded by HKFHAEKI_02002. Rhea 28707, 28708; MetaNetX MNXR96499.
- Cadmium [cytosol] + H+ [periplasm] → Cadmium [periplasm] + H+ [cytosol]. Cadmium (Cd+2) transport out via proton antiport (periplasm), encoded by HKFHAEKI_01342 or HKFHAEKI_04348. Rhea 28739, 28740; MetaNetX MNXR96497.
- 2 Chloride [cytosol] + H+ [periplasm] → 2 Chloride [periplasm] + H+ [cytosol]. Chloride transport out via proton antiport (2:1) (periplasm), encoded by HKFHAEKI_00008 or HKFHAEKI_01390 or HKFHAEKI_02373. Rhea 29567, 29568; MetaNetX MNXR96796.
- Chloride [periplasm] → Chloride [cytosol]. Chloride ion transport in via diffusion (periplasm), encoded by HKFHAEKI_02373.
- ATP [cytosol] + Co2+ [cytosol] + H2O [cytosol] → ADP [cytosol] + Co2+ [periplasm] + H+ [cytosol] + Phosphate [cytosol]. Cobalt (Co+2) ABC transporter (periplasm), encoded by HKFHAEKI_02733 or HKFHAEKI_03248. Rhea 32779, 32780; MetaNetX MNXR96819.
- Co2+ [periplasm] → Co2+ [cytosol]. Cobalt transport in via permease (no H+), encoded by HKFHAEKI_02002 or HKFHAEKI_04607. Rhea 28578, 28579; MetaNetX MNXR96821.
- Co2+ [cytosol] + H+ [periplasm] → Co2+ [periplasm] + H+ [cytosol]. Cobalt (Co+2) transport out via proton antiport (periplasm), encoded by HKFHAEKI_01342 or HKFHAEKI_04348. MetaNetX MNXR96820.
- ATP [cytosol] + H2O [cytosol] + Potassium [periplasm] → ADP [cytosol] + H+ [cytosol] + Potassium [cytosol] + Phosphate [cytosol]. Potassium ABC transporter (periplasm) (EC 3.6.3.10, 3.6.3.12), encoded by HKFHAEKI_03729 or HKFHAEKI_03731 or (HKFHAEKI_03730 and HKFHAEKI_03731 and HKFHAEKI_03732). Rhea 16777, 16778; MetaNetX MNXR100657.
- H+ [periplasm] + Potassium [cytosol] → H+ [cytosol] + Potassium [periplasm]. Potassium transport out via proton antiport (periplasm), encoded by HKFHAEKI_00139 or HKFHAEKI_00683 or HKFHAEKI_00748 or HKFHAEKI_01203 or HKFHAEKI_01494 or HKFHAEKI_02605 or HKFHAEKI_03351. Rhea 29467, 29468; MetaNetX MNXR100939.
- H+ [periplasm] + Potassium [periplasm] → H+ [cytosol] + Potassium [cytosol]. Potassium transport in via proton symport (periplasm), encoded by HKFHAEKI_02936 or HKFHAEKI_04815 or (HKFHAEKI_03474 and HKFHAEKI_04815) or (HKFHAEKI_04577 and HKFHAEKI_04815) or (HKFHAEKI_01974 and HKFHAEKI_03474 and HKFHAEKI_04815) or (HKFHAEKI_03474 and HKFHAEKI_04577 and HKFHAEKI_04815). Rhea 28490, 28491; MetaNetX MNXR100951.
- H+ [periplasm] + Manganese [cytosol] → H+ [cytosol] + Manganese [periplasm]. Manganese (Mn+2) transport out via proton antiport (periplasm), encoded by HKFHAEKI_01342 or HKFHAEKI_04348. MetaNetX MNXR101669.
- Manganese [periplasm] → Manganese [cytosol]. Manganese transport in via permease (no H+), encoded by HKFHAEKI_02002. Rhea 28699, 28700; MetaNetX MNXR101670.
- ATP [cytosol] + H2O [cytosol] + Manganese [periplasm] → ADP [cytosol] + H+ [cytosol] + Manganese [cytosol] + Phosphate [cytosol]. Manganese Mn2 transport via ABC system periplasm (EC 3.6.3.35), encoded by HKFHAEKI_01542 or HKFHAEKI_04192. Rhea 17365, 17366; MetaNetX MNXR101680.
- ATP [cytosol] + H2O [cytosol] + Nickel [cytosol] → ADP [cytosol] + H+ [cytosol] + Nickel [periplasm] + Phosphate [cytosol]. Nickle (Ni+2) ABC transporter (periplasm) (EC 3.6.3.24), encoded by HKFHAEKI_03248. Rhea 15557, 15558; MetaNetX MNXR101955.
- Nickel [periplasm] → Nickel [cytosol]. Nickel (+2) transport in via permease (no H+), encoded by HKFHAEKI_04204 or HKFHAEKI_04607. Rhea 29831, 29832; MetaNetX MNXR101958.
- H+ [periplasm] + Nickel [cytosol] → H+ [cytosol] + Nickel [periplasm]. Nickle (Ni+2) transport out via proton antiport (periplasm), encoded by HKFHAEKI_01342 or HKFHAEKI_04348. MetaNetX MNXR101956.
- ATP [cytosol] + H2O [cytosol] + Nickel [periplasm] → ADP [cytosol] + H+ [cytosol] + Nickel [cytosol] + Phosphate [cytosol]. Nickel transport via ABC system (uptake, periplasm) (EC 3.6.3.24), encoded by HKFHAEKI_01695 or HKFHAEKI_02733. Rhea 15557, 15558; MetaNetX MNXR101959.
- H+ [periplasm] + Nitrite [periplasm] → H+ [cytosol] + Nitrite [cytosol]. Nitrite transport in via proton symport, reversible (periplasm), encoded by HKFHAEKI_00763. MetaNetX MNXR101984.
- Nitrite [cytosol] + Nitrate [periplasm] → Nitrite [periplasm] + Nitrate [cytosol]. Nitrate transport in via nitrite antiport (periplasm), encoded by HKFHAEKI_00763 or HKFHAEKI_03002. Rhea 28743, 28744; MetaNetX MNXR101995.
- ATP [cytosol] + H2O [cytosol] + Zinc [cytosol] → ADP [cytosol] + H+ [cytosol] + Phosphate [cytosol] + Zinc [periplasm]. Zinc (Zn+2) ABC transporter, efflux (periplasm) (EC 3.6.3.5), encoded by HKFHAEKI_03248. Rhea 20621, 20622; MetaNetX MNXR105277.
- Zinc [periplasm] → Zinc [cytosol]. Zinc transport in via permease (no H+), encoded by HKFHAEKI_02002. Rhea 29351, 29352; MetaNetX MNXR105280.
- H+ [periplasm] + Zinc [cytosol] → H+ [cytosol] + Zinc [periplasm]. Zinc (Zn+2) transport out via proton antiport (periplasm), encoded by HKFHAEKI_01342 or HKFHAEKI_04348. Rhea 28839, 28840; MetaNetX MNXR105278.
- ATP [cytosol] + H2O [cytosol] + Zinc [periplasm] → ADP [cytosol] + H+ [cytosol] + Phosphate [cytosol] + Zinc [cytosol]. Zinc (Zn+2) transport via ABC system (periplasm) (EC 3.6.3.5), encoded by HKFHAEKI_01080 or HKFHAEKI_01542 or HKFHAEKI_03349 or (HKFHAEKI_00609 and HKFHAEKI_00611) or (HKFHAEKI_00609 and HKFHAEKI_00610 and HKFHAEKI_00611). Rhea 29795, 29796; MetaNetX MNXR105281.